stellatic acid biosynthesis in Hoylesella buccalis ATCC 35310
Subsystem of Generated by homology with MetaCyc database (JunGeng/Microbiota-D3), a genome-scale metabolic model of Hoylesella buccalis ATCC 35310. It holds 3 reactions and 1 gene.

reaction | equation | compartment | EC | gene rule | PMID
GPPSYN-RXN: geranyl pyrophosphate synthase;dimethylallyltransferase;geranylpyrophosphate synthase;geranyl diphosphate synthase;dimethylallyltranstransferase | dimethylallyl diphosphate + isopentenyl diphosphate => geranyl diphosphate + diphosphate | system | 2.5.1.1 | WP_081454841.1 | -
FPPSYN-RXN: farnesyl diphosphate synthase;omega,E,E-farnesyl diphosphate synthase;farnesyl pyrophosphate synthase | isopentenyl diphosphate + geranyl diphosphate => (2E,6E)-farnesyl diphosphate + diphosphate | system | 2.5.1.10 | WP_081454841.1 | -
FARNESYLTRANSTRANSFERASE-RXN: geranylgeranyl pyrophosphate synthase;geranylgeranyl diohosphate synthase;geranylgeranyl diphosphate synthase;omega,E,E,E-geranyl-geranyl diphosphate synthase;farnesyltranstransferase;fusicoccadiene synthase | isopentenyl diphosphate + (2E,6E)-farnesyl diphosphate => geranylgeranyl diphosphate + diphosphate | system | 2.5.1.29 | WP_081454841.1 | -